Cardiolipin Biosynthesis CL(i-13:0/24:0/25:0/a-25:0) (PW351005)

Organism: Mus musculus
Category: Metabolic
Propagated by homology from PW290116

Summary
Cardiolipin (CL) is an important component of the inner mitochondrial membrane where it constitutes about 20% of the total lipid composition. It is essential for the optimal function of numerous enzymes that are involved in mitochondrial energy metabolism (Wikipedia). Cardiolipin biosynthesis occurs mainly in the mitochondria, but there also exists an alternative synthesis route for CDP-diacylglycerol that takes place in the endoplasmic reticulum. This second route may supplement this pathway. All membrane-localized enzymes are coloured dark green in the image. First, dihydroxyacetone phosphate (or glycerone phosphate) from glycolysis is used by the cytosolic enzyme glycerol-3-phosphate dehydrogenase [NAD(+)] to synthesize sn-glycerol 3-phosphate. Second, the mitochondrial outer membrane enzyme glycerol-3-phosphate acyltransferase esterifies an acyl-group to the sn-1 position of sn-glycerol 3-phosphate to form 1-acyl-sn-glycerol 3-phosphate (lysophosphatidic acid or LPA). Third, the enzyme 1-acyl-sn-glycerol-3-phosphate acyltransferase converts LPA into phosphatidic acid (PA or 1,2-diacyl-sn-glycerol 3-phosphate) by esterifying an acyl-group to the sn-2 position of the glycerol backbone. PA is then transferred to the inner mitochondrial membrane to continue cardiolipin synthesis. Fourth, magnesium-dependent phosphatidate cytidylyltransferase catalyzes the conversion of PA into CDP-diacylglycerol. Fifth, CDP-diacylglycerol--glycerol-3-phosphate 3-phosphatidyltransferase synthesizes phosphatidylglycerophosphate (PGP). Sixth, phosphatidylglycerophosphatase and protein-tyrosine phosphatase dephosphorylates PGP to form phosphatidylglycerol (PG). Last, cardiolipin synthase catalyzes the synthesis of cardiolipin by transferring a phosphatidyl group from a second CDP-diacylglycerol to PG. It requires a divalent metal cation cofactor.

Reactions among these elements
1. Dihydroxyacetone phosphate + NADH => Glycerol 3-phosphate + NAD; catalysed by Glycerol-3-phosphate dehydrogenase [NAD(+)], cytoplasmic (Gpd1)
2. Isotridecanoyl-CoA + Glycerol 3-phosphate => Coenzyme A + LysoPA(i-13:0/0:0); catalysed by Glycerol-3-phosphate acyltransferase

Proteins
Glycerol-3-phosphate dehydrogenase [NAD(+)], cytoplasmic (Gpd1, P13707); Glycerol-3-phosphate dehydrogenase [NAD(+)], cytoplasmic (Gpd1, Q5DTS5); 1-Acyl-sn-glycerol-3-phosphate acyltransferase epsilon (Agpat5, Q9D1E8); 1-acyl-sn-glycerol-3-phosphate acyltransferase epsilon (Agpat5, Q8CGN6); Phosphatidate cytidylyltransferase 2 (Cds2, Q99L43); Phosphatidate cytidylyltransferase 2 (Cds2, Q6NSU1); CDP-diacylglycerol--glycerol-3-phosphate 3-phosphatidyltransferase, mitochondrial (Pgs1, Q8BHF7); CDP-diacylglycerol--glycerol-3-phosphate 3-phosphatidyltransferase, mitochondrial (Pgs1, Q8R4R7); Phosphatidylglycerophosphatase and protein-tyrosine phosphatase 1 (Ptpmt1, Q66GT5); Phosphatidylglycerophosphatase and protein-tyrosine phosphatase 1 (Ptpmt1, Q9D622); Glycerol-3-phosphate acyltransferase; Cardiolipin synthase

Genes in the diagram
Gpam, Crls1

Metabolites
Coenzyme A; Cytidine monophosphate; Cytidine triphosphate; Dihydroxyacetone phosphate; Glycerol 3-phosphate; Hydrogen Ion; Isotridecanoyl-CoA; LysoPA(i-13:0/0:0); NAD; NADH; PG(16:0/16:0); Phosphate; Pyrophosphate; Tetracosanoyl-CoA  ; Water